One subsystem of Gut microbiome atlas model msp_0023, a genome-scale metabolic model of Bacteroides caccae (metagenomic species pangenome msp_0023): 4 reactions.
The model file names no subsystems; reactions are grouped by the subsystem or pathway that their identifiers have in BiGG, VMH, KEGG or MetaCyc, so a group may be only a fragment of its pathway.

reaction | equation | compartment | EC | gene rule | PMID
1-Alkyl-2-acetyl-sn-glycero-3-phosphocholine acetohydrolase | H2O + 2-Acetyl-1-alkyl-sn-glycero-3-phosphocholine -> Acetate + H+ + 1-Alkyl-sn-glycero-3-phosphocholine | cytosol | 3.1.1.47 | - | -
Acetyl-CoA:1-alkyl-sn-glycero-3-phosphate 2-O-acetyltransferase | Acyl-CoA + 1-Alkyl-sn-glycero-3-phosphate -> CoA + 2-Acyl-1-alkyl-sn-glycero-3-phosphate | cytosol | 2.3.1.51 | - | -
Plasmenylethanolamine ethanolamine phosphohydrolase | H2O + H+ + Plasmenylethanolamine -> Phosphoethanolamine + 1-Alkenyl-2-acylglycerol | cytosol | 3.1.4.3 | - | -
rxn07262 | H2O + H+ + Plasmenylethanolamine -> Aminoethanol + 2-Acyl-1-(1-alkenyl)-sn-glycero-3-phosphate | cytosol | 3.1.4.4 | - | -

Subsystem: Ether lipid metabolism